Arginine biosynthesis in Saccharomyces cerevisiae S288C
Subsystem of The Consensus Genome-Scale Metabolic Model of Yeast (hongzhonglu/digital_cell_course), a genome-scale metabolic model of Saccharomyces cerevisiae S288C. It holds 8 reactions and 7 genes.

1. acetylglutamate kinase (r_0115), EC 1.2.1.38, 2.7.2.8
   ATP + N-acetyl-L-glutamate -> ADP + N-acetyl-L-gamma-glutamyl phosphate  (mitochondrion)
   Genes: ARG56 [YER069W]

2. N-acetyl-g-glutamyl-phosphate reductase (r_0759), EC 1.2.1.38, 2.7.2.8
   H+ + N-acetyl-L-gamma-glutamyl phosphate + NADPH -> 2-acetamido-5-oxopentanoate + NADP(+) + phosphate  (mitochondrion)
   Genes: ARG56 [YER069W]

3. acteylornithine transaminase (r_0118), EC 2.6.1.11
   2-acetamido-5-oxopentanoate + L-glutamate -> 2-oxoglutarate + N(2)-acetyl-L-ornithine  (mitochondrion)
   Genes: ARG8 [YOL140W]

4. ornithine transacetylase (r_0818), EC 2.3.1.1, 2.3.1.35
   L-glutamate + N(2)-acetyl-L-ornithine -> N-acetyl-L-glutamate + ornithine  (mitochondrion)
   Genes: ARG7 [YMR062C]

5. arginase (r_0206), EC 3.5.3.1
   H2O + L-arginine -> ornithine + urea  (cytoplasm)
   Genes: CAR1 [YPL111W]

6. ornithine carbamoyltransferase (r_0816), EC 2.1.3.3
   carbamoyl phosphate + ornithine -> H+ + L-citrulline + phosphate  (cytoplasm)
   Genes: ARG3 [YJL088W]

7. argininosuccinate synthase (r_0208), EC 6.3.4.5
   ATP + L-aspartate + L-citrulline <-> (N(omega)-L-arginino)succinic acid + AMP + diphosphate + H+  (cytoplasm)
   Genes: ARG1 [YOL058W]
   Evidence: PMID 35347
   Note: MetaNetX ID curated (PR #220)

8. argininosuccinate lyase (r_0207), EC 4.3.2.1
   (N(omega)-L-arginino)succinic acid <-> fumarate + L-arginine  (cytoplasm)
   Genes: ARG4 [YHR018C]
   Note: MetaNetX ID curated (PR #220)

Genes: ARG56, ARG8, CAR1, ARG4, ARG1, ARG3, ARG7